alkane biosynthesis II in Brevundimonas naejangsanensis
Subsystem of Brevundimonas-naejangsanensis (paromita98/RECONSTRUCTION-OF-GENOME-SCALE-METABOLIC-MODEL), a genome-scale metabolic model of Brevundimonas naejangsanensis. It holds 33 reactions.

- ATP + CoA + Butyrate -> PPi + H+ + AMP + Butyryl-CoA in the cytosol. Butanoate:CoA ligase (AMP-forming) (EC 6.2.1.3), no gene assigned. KEGG R01176; MetaNetX MNXR106852.
- ATP + CoA + Palmitate -> PPi + H+ + AMP + Palmitoyl-CoA in the cytosol. Palmitate:CoA ligase (AMP-forming) (EC 6.2.1.3), no gene assigned. KEGG R01280; MetaNetX MNXR99153.
- ATP + CoA + fa1 -> PPi + AMP + fa1coa in the cytosol. FACOAL140(ISO) (EC 6.2.1.3), no gene assigned.
- ATP + CoA + fa4 -> PPi + AMP + fa4coa in the cytosol. FACOAL150(anteiso) (EC 6.2.1.3), no gene assigned.
- ATP + CoA + fa3 -> PPi + AMP + fa3coa in the cytosol. FACOAL150(ISO) (EC 6.2.1.3), no gene assigned.
- ATP + CoA + fa6 -> PPi + AMP + fa6coa in the cytosol. FACOAL160(ISO) (EC 6.2.1.3), no gene assigned.
- ATP + CoA + fa12 -> PPi + AMP + fa12coa in the cytosol. FACOAL170(anteiso) (EC 6.2.1.3), no gene assigned.
- ATP + CoA + fa11 -> PPi + AMP + fa11coa in the cytosol. FACOAL170(ISO) (EC 6.2.1.3), no gene assigned.
- ATP + CoA + Myristic acid -> PPi + H+ + AMP + Myristoyl-CoA in the cytosol. acyl-coenzyme A ligase (EC 6.2.1.3), no gene assigned.
- ATP [cytosol] + CoA [cytosol] + H+ [extracellular space] + Decanoate [extracellular space] -> PPi [cytosol] + 2 H+ [cytosol] + AMP [cytosol] + Decanoyl-CoA [cytosol]. fatty-acid-CoA ligase (decanoate transport via vectoral Co-A coupling) (EC 6.2.1.3), no gene assigned.
- ATP [cytosol] + CoA [cytosol] + H+ [extracellular space] + ddca [extracellular space] -> PPi [cytosol] + 2 H+ [cytosol] + AMP [cytosol] + Lauroyl-CoA [cytosol]. fatty-acid-CoA ligase (dodecanoate transport via vectoral Co-A coupling) (EC 6.2.1.3), no gene assigned.
- ATP [cytosol] + CoA [cytosol] + H+ [extracellular space] + Myristic acid [extracellular space] -> PPi [cytosol] + 2 H+ [cytosol] + AMP [cytosol] + Myristoyl-CoA [cytosol]. fatty-acid-CoA ligase (tetradecanoate transport via vectoral Co-A coupling) (EC 6.2.1.3), no gene assigned.
- ATP [cytosol] + CoA [cytosol] + H+ [extracellular space] + tetradecenoate [extracellular space] -> PPi [cytosol] + H+ [cytosol] + AMP [cytosol] + Tetradecenoyl-CoA [cytosol]. fatty-acid-CoA ligase (tetradecenoate transport via vectoral Co-A coupling) (EC 6.2.1.3), no gene assigned.
- ATP [cytosol] + CoA [cytosol] + H+ [extracellular space] + Palmitate [extracellular space] -> PPi [cytosol] + 2 H+ [cytosol] + AMP [cytosol] + Palmitoyl-CoA [cytosol]. fatty-acid-CoA ligase (hexadecanoate transport via vectoral Co-A coupling) (EC 6.2.1.3), no gene assigned.
- ATP [cytosol] + CoA [cytosol] + H+ [extracellular space] + hexadecenoate [extracellular space] -> PPi [cytosol] + H+ [cytosol] + AMP [cytosol] + Hexadecenoyl-CoA [cytosol]. fatty-acid-CoA ligase (hexadecenoate transport via vectoral Co-A coupling) (EC 6.2.1.3), no gene assigned.
- ATP [cytosol] + CoA [cytosol] + H+ [extracellular space] + ocdca [extracellular space] -> PPi [cytosol] + 2 H+ [cytosol] + AMP [cytosol] + strcoa [cytosol]. fatty-acid-CoA ligase (octadecanoate transport via vectoral Co-A coupling) (EC 6.2.1.3), no gene assigned.
- ATP [cytosol] + CoA [cytosol] + H+ [extracellular space] + octadecenoate [extracellular space] -> PPi [cytosol] + H+ [cytosol] + AMP [cytosol] + Octadecenoyl-CoA [cytosol]. fatty-acid-CoA ligase (octadecenoate transport via vectoral Co-A coupling) (EC 6.2.1.3), no gene assigned.
- ATP [cytosol] + CoA [cytosol] + H+ [extracellular space] + Hexanoate [extracellular space] -> PPi [cytosol] + 2 H+ [cytosol] + AMP [cytosol] + Hexanoyl-CoA [cytosol]. fatty-acid-CoA ligase (hexanoate transport via vectoral Co-A coupling) (EC 6.2.1.3), no gene assigned.
- ATP [cytosol] + CoA [cytosol] + H+ [extracellular space] + octanoate [extracellular space] -> PPi [cytosol] + 2 H+ [cytosol] + AMP [cytosol] + Octanoyl-CoA [cytosol]. fatty-acid-CoA ligase (octanoate transport via vectoral Co-A coupling) (EC 6.2.1.3), no gene assigned.
- ATP + CoA + octanoate -> PPi + H+ + AMP + Octanoyl-CoA in the cytosol. octanoyl-CoA ligase (EC 6.2.1.3), no gene assigned. MetaNetX MNXR99205.
- ATP + CoA + octadecynoate -> PPi + AMP + Octadecynoyl-CoA in the cytosol. fatty-acid--CoA ligase (octadecynoate) (EC 6.2.1.3), no gene assigned.
- ATP + CoA + ocdca -> PPi + H+ + AMP + strcoa in the cytosol. acyl-coenzyme A ligase (EC 6.2.1.3), no gene assigned. MetaNetX MNXR99164.
- ATP + CoA + ddca -> PPi + H+ + AMP + Lauroyl-CoA in the cytosol. acyl-coenzyme A ligase (EC 6.2.1.3), no gene assigned. MetaNetX MNXR120051.
- ATP + CoA + Decanoate -> PPi + H+ + AMP + Decanoyl-CoA in the cytosol. fatty-acid--CoA ligase (decanoate), peroxisomal (EC 6.2.1.3), no gene assigned. MetaNetX MNXR118203.
- ATP + CoA + Fatty acid (Iso-C16:1) <-> PPi + H+ + AMP + Iso-C16:1 CoA in the cytosol. fatty-acid--CoA ligase (Iso-C16:1) (EC 6.2.1.3), no gene assigned.
- ATP + CoA + Fatty acid (Anteiso-C17:1) <-> PPi + H+ + AMP + Anteiso-C17:1 CoA in the cytosol. fatty-acid--CoA ligase (anteiso-C17:1) (EC 6.2.1.3), no gene assigned.
- ATP + CoA + Fatty acid (Iso-C17:1) <-> PPi + H+ + AMP + Iso-C17:1 CoA in the cytosol. fatty-acid--CoA ligase (Iso-C17:1) (EC 6.2.1.3), no gene assigned.
- ATP + CoA + fa1 -> PPi + AMP + Iso-C14:0 CoA in the cytosol. fatty-acid--CoA ligase (Iso-C14:0) (EC 6.2.1.3), no gene assigned.
- ATP + CoA + fa4 -> PPi + AMP + Anteiso-C15:0 CoA in the cytosol. fatty-acid--CoA ligase (anteiso-C15:0) (EC 6.2.1.3), no gene assigned.
- ATP + CoA + fa3 -> PPi + AMP + Iso-C15:0 CoA in the cytosol. fatty-acid--CoA ligase (Iso-C15:0) (EC 6.2.1.3), no gene assigned.
- ATP + CoA + fa6 -> PPi + AMP + Iso-C16:0 CoA in the cytosol. fatty-acid--CoA ligase (Iso-C16:0) (EC 6.2.1.3), no gene assigned.
- ATP + CoA + fa11 -> PPi + AMP + Iso-C17:0 CoA in the cytosol. fatty-acid--CoA ligase (Iso-C17:0) (EC 6.2.1.3), no gene assigned.
- ATP + CoA + Oleate -> PPi + H+ + AMP + cis-octadec-9-enoyl-coa in the cytosol. acyl coa transferase (c18:1(c9)) (EC 6.2.1.3), no gene assigned. MetaNetX MNXR122919.